dermatan sulfate biosynthesis (late stages) in an organism or community that the file does not name
Subsystem of metaCyc (sthiele/pyasp), a genome-scale metabolic model of an organism or community that the file does not name. It holds 4 reactions.
The model file names no subsystems; reactions are grouped by the subsystem or pathway that their identifiers have in BiGG, VMH, KEGG or MetaCyc, so a group may be only a fragment of its pathway.

reaction | equation | compartment | EC | gene rule | PMID
RXN-11555: 3'-phospho-5'-adenylyl sulfate:[dermatan]-N-acetyl-D-galactosamine 4-sulfotransferase | [dermatan]-N-acetylgalactosamine: C8H13NO6R2R1 + phosphoadenosine-5'-phosphosulfate: C10H11N5O13P2S <=> adenosine 3',5'-bisphosphate: C10H11N5O10P2 + [dermatan]-4-O-sulfo-N-acetylgalactosamine: C8H12NO9R2R1S | CCO-CYTOSOL | - | - | -
RXN-7953: 3'-phosphoadenylyl-sulfate:[dermatan]-4-O-sulfo-N-acetyl-D-galactosamine 6-O-sulfotransferase | [dermatan]-4-O-sulfo-N-acetylgalactosamine: C8H12NO9R2R1S + phosphoadenosine-5'-phosphosulfate: C10H11N5O13P2S <=> [dermatan]-N-acetyl-galactosamine 4',6'-bissulfate: C8H11NO12R2R1S2 + adenosine 3',5'-bisphosphate: C10H11N5O10P2 + H+: H | CCO-CYTOSOL | - | - | -
RXN-11561: [dermatan sulfate]-L-iduronyl 2-Osulfotransferase | [dermatan]-alpha-L-iduronate: C6H7O7R1R2 + phosphoadenosine-5'-phosphosulfate: C10H11N5O13P2S <=> [dermatan-sulfate]-2-O-sulfo-alpha-L-iduronate: C6H7O10R1R2S + adenosine 3',5'-bisphosphate: C10H11N5O10P2 | CCO-CYTOSOL | - | - | -
CHONDROITIN-GLUCURONATE-5-EPIMERASE-RXN: chondroitin D-glucuronosyl 5-epimerase | [chondroitin]-beta-D-glucuronate: C6H7O7R1R2 <=> [dermatan]-alpha-L-iduronate: C6H7O7R1R2 | CCO-CYTOSOL | - | - | -